One subsystem of EMBL GEMs Clostridium clariflavum DSM 19732, a genome-scale metabolic model of Clostridium clariflavum DSM 19732: 4 reactions and 4 genes.
The model file names no subsystems; reactions are grouped by the subsystem or pathway that their identifiers have in BiGG, VMH, KEGG or MetaCyc, so a group may be only a fragment of its pathway.

1. DCMP deaminase, EC 3.5.4.12
   DCMP + H+ + H2O <=> DUMP + Ammonium  (cytosol)
   Genes: WP_014253664.1

2. DCTP deaminase, EC 3.5.4.13
   CTP + H+ + H2O => Ammonium + UTP  (cytosol)
   Genes: WP_014256507.1

3. Pyrimidine-nucleoside phosphorylase (cytosine), EC 2.4.2.2
   Cytosine + Alpha-D-Ribose 1-phosphate => Cytidine + Phosphate  (cytosol)
   Genes: WP_014254731.1

4. Uridine kinase (ITP:Uridine), EC 2.7.1.48
   ITP + Uridine => H+ + IDP + UMP  (cytosol)
   Genes: WP_014254569.1

Genes: WP_014253664.1, WP_014256507.1, WP_014254731.1, WP_014254569.1

Subsystem: Pyrimidine metabolism